Fructose and mannose metabolism in an organism or community that the file does not name
Subsystem of iGD1575 (diCenzo-GC/Tn-Core), a genome-scale metabolic model of an organism or community that the file does not name. It holds 3 reactions and 3 genes.
The model file names no subsystems; reactions are grouped by the subsystem or pathway that their identifiers have in BiGG, VMH, KEGG or MetaCyc, so a group may be only a fragment of its pathway.

1. ATP:L-rhamnulose 1-phosphotransferase, EC 2.7.1.5
   ATP + L-Rhamnulose ⇌ ADP + L-Rhamnulose 1-phosphate  (cytosol)
   Genes: smb20489
   Note: PROTEIN_ASSOCIATION:smb20489;KEGG_RID:R03014;PROTEIN_CLASS:2.7.1.5

2. L-Rhamnulose-1-phosphate lactaldehyde-lyase, EC 4.1.2.19
   L-Rhamnulose 1-phosphate ⇌ Glycerone-phosphate + L-Lactaldehyde  (cytosol)
   Genes: smc02322 and smc02322
   Note: PROTEIN_ASSOCIATION:(smc02322 and smc02322);KEGG_RID:R02263;PROTEIN_CLASS:4.1.2.19

3. ATP:L-rhamnulose 1-phosphotransferase, EC 2.7.1.5
   ATP + L-Rhamnulose ⇌ ADP + L-Rhamnulose 1-phosphate  (cytosol)
   Genes: smc03003
   Note: PROTEIN_ASSOCIATION:rhaK;PROTEIN_CLASS:2.7.1.5